Cardiolipin Biosynthesis CL(i-12:0/i-20:0/i-16:0/i-17:0) (SMP0053837, PW054745)

Organism: Homo sapiens
Category: Disease

Reactions and transport
1. NADH + Dihydroxyacetone phosphate + Hydrogen Ion => NAD + Glycerol 3-phosphate; catalysed by Glycerol-3-phosphate dehydrogenase [NAD(+)], cytoplasmic (GPD1)
2. Isododecanoyl-CoA + Glycerol 3-phosphate => Coenzyme A + LPA(i-12:0/0:0); catalysed by Glycerol-3-phosphate acyltransferase 1, mitochondrial (GPAM)
3. LPA(i-12:0/0:0) + Isoeicosanoyl-CoA => Coenzyme A + PA(i-12:0/i-20:0); catalysed by 1-acyl-sn-glycerol-3-phosphate acyltransferase epsilon (AGPAT5)
4. Cytidine triphosphate + PA(i-12:0/i-20:0) => CDP-DG(i-12:0/i-20:0) + Pyrophosphate; catalysed by Phosphatidate cytidylyltransferase 2 (CDS2); EC 2.7.7.41
5. CDP-DG(i-12:0/i-20:0) + Glycerol 3-phosphate => Cytidine monophosphate + PGP(i-12:0/i-20:0); catalysed by CDP-diacylglycerol--glycerol-3-phosphate 3-phosphatidyltransferase, mitochondrial (PGS1); EC 2.7.8.5
6. Water + PGP(i-12:0/i-20:0) => Phosphate + PG(i-12:0/i-20:0); catalysed by Phosphatidylglycerophosphatase and protein-tyrosine phosphatase 1 (PTPMT1)
7. CDP-DG(i-16:0/i-17:0) + PG(i-12:0/i-20:0) => Cytidine monophosphate + CL(i-12:0/i-20:0/i-16:0/i-17:0); catalysed by Cardiolipin synthase (CRLS1)

Linked pathways
Glycolysis via Dihydroxyacetone phosphate

Proteins
Phosphatidate cytidylyltransferase 2 (CDS2, O95674); Cardiolipin synthase (CRLS1, Q9UJA2); CDP-diacylglycerol--glycerol-3-phosphate 3-phosphatidyltransferase, mitochondrial (PGS1, Q32NB8); Glycerol-3-phosphate acyltransferase 1, mitochondrial (GPAM, Q9HCL2); Glycerol-3-phosphate dehydrogenase [NAD(+)], cytoplasmic (GPD1, P21695); Phosphatidylglycerophosphatase and protein-tyrosine phosphatase 1 (PTPMT1, Q8WUK0); 1-acyl-sn-glycerol-3-phosphate acyltransferase epsilon (AGPAT5, Q9NUQ2)

Metabolites
CDP-DG(i-12:0/i-20:0); CDP-DG(i-16:0/i-17:0); CL(i-12:0/i-20:0/i-16:0/i-17:0); Coenzyme A; Cytidine monophosphate; Cytidine triphosphate; Dihydroxyacetone phosphate; Glycerol 3-phosphate; Hydrogen Ion; Isododecanoyl-CoA; Isoeicosanoyl-CoA; LPA(i-12:0/0:0); NAD; NADH; PA(i-12:0/i-20:0); PG(i-12:0/i-20:0); PGP(i-12:0/i-20:0); Phosphate; Pyrophosphate; Water

Summary
Cardiolipin (CL) is an important component of the inner mitochondrial membrane where it constitutes about 20% of the total lipid composition. It is essential for the optimal function of numerous enzymes that are involved in mitochondrial energy metabolism. (Wikipedia) Cardiolipin biosynthesis occurs mainly in the mitochondria, but there also exists an alternative synthesis route for CDP-diacylglycerol that takes place in the endoplasmic reticulum. This second route may supplement this pathway. All membrane-localized enzymes are coloured dark green in the image. First, dihydroxyacetone phosphate (or glycerone phosphate) from glycolysis is used by the cytosolic enzyme glycerol-3-phosphate dehydrogenase [NAD(+)] to synthesize sn-glycerol 3-phosphate. Second, the mitochondrial outer membrane enzyme glycerol-3-phosphate acyltransferase esterifies an acyl-group to the sn-1 position of sn-glycerol 3-phosphate to form 1-acyl-sn-glycerol 3-phosphate (lysophosphatidic acid or LPA). Third, the enzyme 1-acyl-sn-glycerol-3-phosphate acyltransferase converts LPA into phosphatidic acid (PA or 1,2-diacyl-sn-glycerol 3-phosphate) by esterifying an acyl-group to the sn-2 position of the glycerol backbone. PA is then transferred to the inner mitochondrial membrane to continue cardiolipin synthesis. Fourth, magnesium-dependent phosphatidate cytidylyltransferase catalyzes the conversion of PA into CDP-diacylglycerol. Fifth, CDP-diacylglycerol--glycerol-3-phosphate 3-phosphatidyltransferase synthesizes phosphatidylglycerophosphate (PGP). Sixth, phosphatidylglycerophosphatase and protein-tyrosine phosphatase dephosphorylates PGP to form phosphatidylglycerol (PG). Last, cardiolipin synthase catalyzes the synthesis of cardiolipin by transferring a phosphatidyl group from a second CDP-diacylglycerol to PG. It requires a divalent metal cation cofactor. Newly synthesized cardiolipins undergo remodeling, a process carried out by the enzyme tafazzin. A mutated tafazzin gene disrupts this post-synthetic remodeling and causes Barth syndrome (BTHS), an X-linked human disease (PMID: 16973164). BTHS patients seem to lack acyl specificity and consequently, many potential cardiolipin species can exist (PMID: 16226238).

References
PMID 16678169, PMID 21173190, PMID 22409430, PMID 18238778, PMID 16460752, PMID 24549054, PMID 7772607, PMID 14702039, PMID 17974005